M. tuberculosis iNJ661 (Braden-Griebel/mycogeneexplorer): Valine, Leucine, and Isoleucine Metabolism
Organism: Mycobacterium tuberculosis H37Rv
14 reactions and 12 genes.

reaction | equation | compartment | EC | gene rule | PMID
ACHBS: _2-aceto-2-hydroxybutanoate synthase | 2-Oxobutanoate + H+ + Pyruvate -> (S)-2-Aceto-2-hydroxybutanoate + CO2 | cytosol | 2.2.1.6 | - | -
KARA2i: ketol-acid reductoisomerase (2-Aceto-2-hydroxybutanoate) | (S)-2-Aceto-2-hydroxybutanoate + H+ + Nicotinamide adenine dinucleotide phosphate - reduced -> (R)-2,3-Dihydroxy-3-methylpentanoate + Nicotinamide adenine dinucleotide phosphate | cytosol | 1.1.1.86 | ilvC | -
DHAD2: Dihydroxy-acid dehydratase (2,3-dihydroxy-3-methylpentanoate) | (R)-2,3-Dihydroxy-3-methylpentanoate -> (S)-3-Methyl-2-oxopentanoate + H2O | cytosol | 4.2.1.9 | - | -
ILETA: isoleucine transaminase | 2-Oxoglutarate + L-Isoleucine <-> (S)-3-Methyl-2-oxopentanoate + L-Glutamate | cytosol | 2.6.1.42 | ilvE | -
LEUTA: leucine transaminase | 2-Oxoglutarate + L-Leucine <-> 4-Methyl-2-oxopentanoate + L-Glutamate | cytosol | 2.6.1.6 | ilvE | -
VALTA: valine transaminase | 2-Oxoglutarate + L-Valine <-> 3-Methyl-2-oxobutanoate + L-Glutamate | cytosol | 2.6.1.42 | ilvE | -
IPPS: _2-isopropylmalate synthase | 3-Methyl-2-oxobutanoate + Acetyl-CoA + H2O -> 3-Carboxy-3-hydroxy-4-methylpentanoate + Coenzyme A + H+ | cytosol | 4.1.3.12 | leuA | -
IPPMIb: _2-isopropylmalate hydratase | 2-Isopropylmaleate + H2O <-> 3-Carboxy-3-hydroxy-4-methylpentanoate | cytosol | 4.2.1.33 | leuD and leuC | -
ACLS: acetolactate synthase | H+ + 2 Pyruvate -> (S)-2-Acetolactate + CO2 | cytosol | 4.1.3.18 | (ilvN and ilvX) or (ilvN and ilvX) or (ilvB2 and ilvN) or (ilvN and ilvB1) or (ilvG and ilvN) | -
KARA1i: acetohydroxy acid isomeroreductase | (S)-2-Acetolactate + H+ + Nicotinamide adenine dinucleotide phosphate - reduced -> (R)-2,3-Dihydroxy-3-methylbutanoate + Nicotinamide adenine dinucleotide phosphate | cytosol | 1.1.1.86 | ilvC | -
DHAD1: dihydroxy-acid dehydratase (2,3-dihydroxy-3-methylbutanoate) | (R)-2,3-Dihydroxy-3-methylbutanoate -> 3-Methyl-2-oxobutanoate + H2O | cytosol | 4.2.1.9 | ilvD | -
IPMD: _3-isopropylmalate dehydrogenase | 3-Carboxy-2-hydroxy-4-methylpentanoate + Nicotinamide adenine dinucleotide -> 3-Carboxy-4-methyl-2-oxopentanoate + H+ + Nicotinamide adenine dinucleotide - reduced | cytosol | 1.1.1.85 | leuB | -
OMCDC: _2-Oxo-4-methyl-3-carboxypentanoate decarboxylation | 3-Carboxy-4-methyl-2-oxopentanoate + H+ -> 4-Methyl-2-oxopentanoate + CO2 | cytosol | 1.1.1.85 | - | -
IPPMIa: _3-isopropylmalate dehydratase | 3-Carboxy-2-hydroxy-4-methylpentanoate <-> 2-Isopropylmaleate + H2O | cytosol | 4.2.1.33 | leuD and leuC | -

Genes: ilvN, ilvX, ilvB2, ilvB1, ilvG, ilvD, ilvE, leuB, leuD, leuC, leuA, ilvC